Path2Models BMID000000141438: genome-scale metabolic model of Rickettsia heilongjiangensis (strain ATCC VR-1524 / 054)
Generated automatically from KEGG and MetaCyc with the SuBliMinaL Toolbox for the Path2Models project (PMID 24180668). The file also holds 1098 placeholder transport steps without genes, one for each metabolite, which are not listed.

The model has 901 reactions, 2136 metabolites and 493 genes. Metabolites by compartment: intracellular 1052, extracellular 1051, biomass 33.
The model assigns no subsystems; reactions are grouped by the KEGG pathway of their KEGG reaction, so a group may be only a fragment of its pathway. Arrows are two-way because the pipeline did not curate directions.

Subsystems (reactions, genes):
- Reactions with no subsystem: 409, 198
- Fatty acid biosynthesis: 43, 7
- Purine metabolism: 40, 39
- Pyrimidine metabolism: 37, 38
- Aminoacyl-tRNA biosynthesis: 25, 49
- Citrate cycle (TCA cycle): 23, 25
- One carbon pool by folate: 23, 10
- Folate biosynthesis: 23, 14
- Carbon fixation pathways in prokaryotes: 22, 31
- Ubiquinone and other terpenoid-quinone biosynthesis: 21, 12
- Fatty acid degradation: 19, 5
- Butanoate metabolism: 19, 19
- Pyruvate metabolism: 18, 24
- Valine, leucine and isoleucine degradation: 18, 15
- Glycolysis / Gluconeogenesis: 17, 10
- Glyoxylate and dicarboxylate metabolism: 16, 16
- Lysine biosynthesis: 15, 18
- Carbon fixation in photosynthetic organisms: 14, 11
- Glycine, serine and threonine metabolism: 14, 13
- Porphyrin and chlorophyll metabolism: 14, 20
- Fatty acid elongation: 13, 3
- Alanine, aspartate and glutamate metabolism: 13, 9
- Peptidoglycan biosynthesis: 13, 18
- Amino sugar and nucleotide sugar metabolism: 13, 14
- Glycerophospholipid metabolism: 12, 16
- Lipopolysaccharide biosynthesis: 12, 16
- Methane metabolism: 10, 10
- Cysteine and methionine metabolism: 10, 8
- Valine, leucine and isoleucine biosynthesis: 10, 4
- Biotin metabolism: 10, 5
- Biosynthesis of unsaturated fatty acids: 9, 7
- Nicotinate and nicotinamide metabolism: 8, 8
- Benzoate degradation: 7, 5
- Arginine and proline metabolism: 7, 8
- Pantothenate and CoA biosynthesis: 7, 6
- Phenylalanine, tyrosine and tryptophan biosynthesis: 7, 2
- Fructose and mannose metabolism: 7, 3
- D-Glutamine and D-glutamate metabolism: 6, 9
- Nitrogen metabolism: 6, 6
- Cyanoamino acid metabolism: 6, 4
- Phenylalanine metabolism: 6, 5
- Steroid degradation: 6, 0
- Propanoate metabolism: 5, 6
- Lysine degradation: 5, 5
- Terpenoid backbone biosynthesis: 5, 10
- Tyrosine metabolism: 5, 3
- Starch and sucrose metabolism: 5, 3
- Streptomycin biosynthesis: 5, 3
- Tryptophan metabolism: 4, 4
- Glutathione metabolism: 4, 3
- Inositol phosphate metabolism: 4, 1
- Polyketide sugar unit biosynthesis: 4, 2
- Lipoic acid metabolism: 4, 2
- Pentose phosphate pathway: 4, 2
- Synthesis and degradation of ketone bodies: 3, 4
- Glucosinolate biosynthesis: 3, 2
- Selenocompound metabolism: 3, 3
- alpha-Linolenic acid metabolism: 3, 2
- Geraniol degradation: 2, 1
- Isoquinoline alkaloid biosynthesis: 2, 1
- Tropane, piperidine and pyridine alkaloid biosynthesis: 2, 2
- D-Alanine metabolism: 2, 4
- Glycerolipid metabolism: 2, 2
- Limonene and pinene degradation: 2, 1
- Caprolactam degradation: 2, 3
- Sulfur metabolism: 2, 1
- Phenylpropanoid biosynthesis: 2, 1
- Galactose metabolism: 2, 1
- Xylene degradation: 2, 0
- Aminobenzoate degradation: 1, 1
- Taurine and hypotaurine metabolism: 1, 3
- Novobiocin biosynthesis: 1, 1
- Polycyclic aromatic hydrocarbon degradation: 1, 2
- Pentose and glucuronate interconversions: 1, 2
- Ascorbate and aldarate metabolism: 1, 2
- beta-Alanine metabolism: 1, 1
- Zeatin biosynthesis: 1, 1
- Toluene degradation: 1, 1
- Retinol metabolism: 1, 1
- Biosynthesis of vancomycin group antibiotics: 1, 0
- Thiamine metabolism: 1, 0

Biomass reaction BIOMASS_REACTION: glycine + L-tyrosine zwitterion + L-aspartate(1-) + L-lysinium(1+) + L-threonine zwitterion + L-isoleucine zwitterion + L-leucine zwitterion + L-valine zwitterion + L-argininium(1+) + L-asparagine zwitterion + glutamate(1-) + L-glutamine zwitterion + L-proline + L-histidine zwitterion + L-alanine zwitterion + L-serine + L-cysteine zwitterion + L-methionine zwitterion + L-phenylalanine + L-tryptophan zwitterion + AMP + GMP(3-) + CMP + UMP(2-) + dAMP + dGMP(2-) + dCMP(2-) + dTMP + glycogen + ATP => ADP + phosphate + biomass